Glutathione metabolism in Saccharomyces cerevisiae S288C
Subsystem of The Consensus Genome-Scale Metabolic Model of Yeast (hongzhonglu/digital_cell_course), a genome-scale metabolic model of Saccharomyces cerevisiae S288C. It holds 12 reactions and 19 genes.

reaction | equation | compartment | EC | gene rule | PMID
r_0484: glutathione peroxidase, mitochondria | 2 glutathione + hydrogen peroxide → glutathione disulfide + 2 H2O | mitochondrion | - | GRX5 | 12138088
r_0552: hydrogen peroxide reductase (thioredoxin) | H+ + hydrogen peroxide + TRX1 → 2 H2O + TRX1 disulphide | peroxisome | 1.11.1.15 | (TRX2 and AHP1) or (TRX1 and AHP1) | 14640681
r_1037: thioredoxin | H+ + hydrogen peroxide + TRX1 → 2 H2O + TRX1 disulphide | nucleus | 1.11.1.15 | (TRX2 and DOT5) or (DOT5 and TRX1) | 12730197
r_1038: thioredoxin reductase (NADPH) | NADPH + TRX1 disulphide → NADP(+) + TRX1 | cytoplasm | 1.8.1.9 | (TRR1 and TRX2) or (TRR1 and TRX1) or TRR1 | -
r_4215: Cys-Gly metallodipeptidase DUG1 (EC 3.4.13.-) (Deficient in utilization of glutathione protein 1) (GSH degradosomal complex subunit DUG1) | H2O + R-S-Cysteinylglycine ⇌ L-glycine + S-Substituted L-cysteine | cytoplasm | 3.4.13.- | DUG1 | -
r_0485: glutathione synthetase | ATP + L-gamma-glutamyl-L-cysteine + L-glycine → ADP + glutathione + H+ + phosphate | cytoplasm | 6.3.2.3 | GSH2 | -
r_0457: g-glutamyltransferase | glutathione + L-alanine → L-cysteinylglycine + L-gamma-glutamyl-L-alanine | cytoplasm | 2.3.2.2, 3.4.19.13 | ECM38 | -
r_4214: L-cysteinylglycine dipeptidase | H2O + L-cysteinylglycine ⇌ L-cysteine + L-glycine | cytoplasm | 3.4.13.- | DUG1 | -
r_0483: glutathione peridoxase | 2 glutathione + hydrogen peroxide → glutathione disulfide + 2 H2O | cytoplasm | 1.11.1.15, 1.11.1.9 | URE2 or GPX2 or GRX1 or GRX2 or HYR1 or GPX1 | -
r_4188: Glutathione-specific gamma-glutamylcyclotransferase (Gamma-GCG) (EC 4.3.2.-) | glutathione → L-cysteinylglycine + 5-oxo-L-proline | cytoplasm | 4.3.2.- | GCG1 | -
r_4205: 5-oxo-L-proline amidohydrolase (ATP-hydrolysing) | ATP + 2 H2O + 5-oxo-L-proline → ADP + H+ + L-glutamate + phosphate | cytoplasm | 3.5.2.9 | OXP1 | -
r_4752: S-adenosylmethioninamine:cadaverine 3-aminopropyltransferase | S-adenosylmethioninamine + cadaverine → 5'-S-methyl-5'-thioadenosine + H+ + aminopropylcadaverine | cytoplasm | 2.5.1.16 | SPE3 or SPE4 | -

Genes: ECM38, URE2, GPX2, GRX1, GRX2, HYR1, GPX1, GRX5, GSH2, TRX2, AHP1, TRX1, DOT5, TRR1, GCG1, OXP1, DUG1, SPE3, SPE4